One subsystem of iMF217_v2 (mfondi/CDKL5_recombinant_production), a genome-scale metabolic model of an organism or community that the file does not name: 9 reactions and 12 genes.
The model file names no subsystems; reactions are grouped by the subsystem or pathway that their identifiers have in BiGG, VMH, KEGG or MetaCyc, so a group may be only a fragment of its pathway.

1. Oxaloacetate carboxy-lyase, EC 1.1.1.38, 1.1.1.40, 4.1.1.112
   Oxaloacetate + H+ → CO2 + Pyruvate  (cytosol)
   Genes: PSHA_RS02640 and PSHA_RS02635 and PSHA_RS02630
   Note: KEGG_RID:R00217
PROTEIN_CLASS:4.1.1.3

2. (S)-Malate:NADP+ oxidoreductase(oxaloacetate-decarboxylating), EC 1.1.1.38, 1.1.1.39
   NAD + L-Malate ⇌ NADH + CO2 + Pyruvate  (cytosol)
   Genes: PSHA_RS07685
   Note: KEGG_RID:R00214
PROTEIN_CLASS:1.1.1.39

3. ATP:pyruvate,water phosphotransferase, EC 2.7.9.2
   H2O + ATP + Pyruvate → Phosphate + AMP + Phosphoenolpyruvate + H+  (cytosol)
   Genes: PSHA_RS17520
   Note: KEGG_RID:R00199

4. Orthophosphate:oxaloacetate carboxyl-lyase (phosphorylating), EC 4.1.1.31
   Phosphate + Oxaloacetate + 2 H+ ⇌ H2O + CO2 + Phosphoenolpyruvate  (cytosol)
   Genes: PSHA_RS16355
   Note: KEGG_RID:R00345

5. L-Malate glyoxylate-lyase (CoA-acetylating), EC 2.3.3.9, 4.1.3.2
   CoA + H+ + L-Malate ⇌ H2O + Acetyl-CoA + Glyoxalate  (cytosol)
   Genes: PSHA_RS15155
   Note: KEGG_RID:R00472
PROTEIN_CLASS:4.1.3.2

6. (S)-Malate:NADP+ oxidoreductase(oxaloacetate-decarboxylating), EC 1.1.1.40
   NADP + L-Malate → NADPH + CO2 + Pyruvate  (cytosol)
   Genes: PSHA_RS13410
   Note: KEGG_RID:R00216
PROTEIN_CLASS:1.1.1.39

7. Pyruvaldehyde:NAD+ oxidoreductase, EC 1.2.1.22, 1.2.1.23, 1.2.1.3
   H2O + NAD + 2-Oxopropanal → NADH + Pyruvate + 2 H+  (cytosol)
   Genes: GapFill
   Note: KEGG_RID:R02325

8. (R)-S-Lactoylglutathione methylglyoxal-lyase (isomerizing), EC 4.4.1.5
   GSH + 2-Oxopropanal ⇌ (R)-S-Lactoylglutathione  (cytosol)
   Genes: PSHA_RS05435 or PSHA_RS07850
   Note: KEGG_RID:R02530

9. S-(2-Hydroxyacyl)glutathione hydrolase, EC 3.1.2.6
   H2O + (R)-S-Lactoylglutathione → GSH + H+ + D-Lactate  (cytosol)
   Genes: PSHA_RS09730
   Note: KEGG_RID:R01736

Subsystem: Pyruvate metabolism